A KEGG organism pathway
Organism: Dyella thiooxydans (Prokaryotes > Bacteria > other Gammaproteobacteria > Dyella) (part 1 of 3)
Genes are placed on KEGG's reference pathway by orthology. The organism may not use every step.

## Reaction sequence 1
(1) Pyruvate <=> (S)-2-Acetolactate. (S)-2-Acetolactate + CO2 <=> 2 Pyruvate (R00226, EC 2.2.1.6). Catalysed by acetolactate synthase I/II/III large subunit: ATSB10_10130, ATSB10_31170; acetolactate synthase I/III small subunit: ATSB10_31160.
(2) (S)-2-Acetolactate <=> 3-Hydroxy-3-methyl-2-oxobutanoic acid (R05071, EC 1.1.1.86). Catalysed by ketol-acid reductoisomerase: ATSB10_31180.
(3) 3-Hydroxy-3-methyl-2-oxobutanoic acid <=> (R)-2,3-Dihydroxy-3-methylbutanoate. (R)-2,3-Dihydroxy-3-methylbutanoate + NADP+ <=> 3-Hydroxy-3-methyl-2-oxobutanoic acid + NADPH + H+ (R04440, EC 1.1.1.86). Catalysed by ketol-acid reductoisomerase: ATSB10_31180.
Alternative to steps 2-3: (S)-2-Acetolactate => (R)-2,3-Dihydroxy-3-methylbutanoate. (R)-2,3-Dihydroxy-3-methylbutanoate + NADP+ <=> (S)-2-Acetolactate + NADPH + H+ (R04439, EC 1.1.1.86). Catalysed by ketol-acid reductoisomerase: ATSB10_31180.
(4) (R)-2,3-Dihydroxy-3-methylbutanoate <=> 3-Methyl-2-oxobutanoic acid. (R)-2,3-Dihydroxy-3-methylbutanoate <=> 3-Methyl-2-oxobutanoic acid + H2O (R04441, EC 4.2.1.9). Catalysed by dihydroxy-acid dehydratase: ATSB10_31190.
(5) 3-Methyl-2-oxobutanoic acid <=> L-Valine. L-Valine + 2-Oxoglutarate <=> 3-Methyl-2-oxobutanoic acid + L-Glutamate (R01214, EC 2.6.1.42). Catalysed by branched-chain amino acid aminotransferase: ATSB10_23460, ATSB10_31230.
(6) New starting compound: 2-Oxobutanoate <=> (S)-2-Aceto-2-hydroxybutanoate. Pyruvate + 2-Oxobutanoate <=> (S)-2-Aceto-2-hydroxybutanoate + CO2 (R08648, EC 2.2.1.6). Catalysed by acetolactate synthase I/II/III large subunit: ATSB10_10130, ATSB10_31170; acetolactate synthase I/III small subunit: ATSB10_31160.
(7) (S)-2-Aceto-2-hydroxybutanoate <=> (R)-3-Hydroxy-3-methyl-2-oxopentanoate (R05069, EC 1.1.1.86). Catalysed by ketol-acid reductoisomerase: ATSB10_31180.
(8) (R)-3-Hydroxy-3-methyl-2-oxopentanoate <=> (R)-2,3-Dihydroxy-3-methylpentanoate. (R)-2,3-Dihydroxy-3-methylpentanoate + NADP+ <=> (R)-3-Hydroxy-3-methyl-2-oxopentanoate + NADPH + H+ (R05068, EC 1.1.1.86). Catalysed by ketol-acid reductoisomerase: ATSB10_31180.
(9) (R)-2,3-Dihydroxy-3-methylpentanoate <=> (S)-3-Methyl-2-oxopentanoic acid. (R)-2,3-Dihydroxy-3-methylpentanoate <=> (S)-3-Methyl-2-oxopentanoic acid + H2O (R05070, EC 4.2.1.9). Catalysed by dihydroxy-acid dehydratase: ATSB10_31190.
(10) (S)-3-Methyl-2-oxopentanoic acid <=> L-Isoleucine. L-Isoleucine + 2-Oxoglutarate <=> (S)-3-Methyl-2-oxopentanoic acid + L-Glutamate (R02199, EC 2.6.1.42). Catalysed by branched-chain amino acid aminotransferase: ATSB10_23460, ATSB10_31230.

## Reaction sequence 2
(1) 5-Phospho-alpha-D-ribose 1-diphosphate <=> 1-(5-Phospho-D-ribosyl)-ATP. 1-(5-Phospho-D-ribosyl)-ATP + Diphosphate <=> ATP + 5-Phospho-alpha-D-ribose 1-diphosphate (R01071, EC 2.4.2.17). Catalysed by ATP phosphoribosyltransferase: ATSB10_07660.
(2) 1-(5-Phospho-D-ribosyl)-ATP <=> Phosphoribosyl-AMP. 1-(5-Phospho-D-ribosyl)-ATP + H2O <=> Phosphoribosyl-AMP + Diphosphate (R04035, EC 3.6.1.31). Catalysed by phosphoribosyl-AMP cyclohydrolase / phosphoribosyl-ATP pyrophosphohydrolase: ATSB10_07730.
(3) Phosphoribosyl-AMP <=> 5-(5-Phospho-D-ribosylaminoformimino)-1-(5-phosphoribosyl)-imidazole-4-carboxamide. Phosphoribosyl-AMP + H2O <=> 5-(5-Phospho-D-ribosylaminoformimino)-1-(5-phosphoribosyl)-imidazole-4-carboxamide (R04037, EC 3.5.4.19). Catalysed by phosphoribosyl-AMP cyclohydrolase / phosphoribosyl-ATP pyrophosphohydrolase: ATSB10_07730.
(4) 5-(5-Phospho-D-ribosylaminoformimino)-1-(5-phosphoribosyl)-imidazole-4-carboxamide <=> N-(5'-Phospho-D-1'-ribulosylformimino)-5-amino-1-(5''-phospho-D-ribosyl)-4-imidazolecarboxamide (R04640, EC 5.3.1.16). Catalysed by phosphoribosylformimino-5-aminoimidazole carboxamide ribotide isomerase: ATSB10_07710.
(5) N-(5'-Phospho-D-1'-ribulosylformimino)-5-amino-1-(5''-phospho-D-ribosyl)-4-imidazolecarboxamide <=> D-erythro-1-(Imidazol-4-yl)glycerol 3-phosphate. N-(5'-Phospho-D-1'-ribulosylformimino)-5-amino-1-(5''-phospho-D-ribosyl)-4-imidazolecarboxamide + L-Glutamine <=> D-erythro-1-(Imidazol-4-yl)glycerol 3-phosphate + 1-(5'-Phosphoribosyl)-5-amino-4-imidazolecarboxamide + L-Glutamate (R04558, EC 4.3.2.10). Catalysed by imidazole glycerol-phosphate synthase subunit HisF: ATSB10_07720; imidazole glycerol-phosphate synthase subunit HisH: ATSB10_07700.
(6) D-erythro-1-(Imidazol-4-yl)glycerol 3-phosphate <=> 3-(Imidazol-4-yl)-2-oxopropyl phosphate. D-erythro-1-(Imidazol-4-yl)glycerol 3-phosphate <=> 3-(Imidazol-4-yl)-2-oxopropyl phosphate + H2O (R03457, EC 4.2.1.19). Catalysed by imidazoleglycerol-phosphate dehydratase / histidinol-phosphatase: ATSB10_07690.
(7) 3-(Imidazol-4-yl)-2-oxopropyl phosphate <=> L-Histidinol phosphate. L-Histidinol phosphate + 2-Oxoglutarate <=> 3-(Imidazol-4-yl)-2-oxopropyl phosphate + L-Glutamate (R03243, EC 2.6.1.9). Catalysed by histidinol-phosphate aminotransferase: ATSB10_07680.
(8) L-Histidinol phosphate <=> L-Histidinol. L-Histidinol phosphate + H2O <=> L-Histidinol + Orthophosphate (R03013, EC 3.1.3.15). Catalysed by imidazoleglycerol-phosphate dehydratase / histidinol-phosphatase: ATSB10_07690; histidinol-phosphatase: ATSB10_21580.
(9) L-Histidinol <=> L-Histidinal. L-Histidinol + NAD+ <=> L-Histidinal + NADH + H+ (R03012, EC 1.1.1.23). Catalysed by histidinol dehydrogenase: ATSB10_07670.
(10) L-Histidinal <=> L-Histidine. L-Histidinal + H2O + NAD+ <=> L-Histidine + NADH + H+ (R01163, EC 1.1.1.23). Catalysed by histidinol dehydrogenase: ATSB10_07670.

## Reaction sequence 3
(1) L-Glutamate <=> L-Glutamyl-tRNA(Glu). tRNA(Glu) + L-Glutamate + ATP <=> L-Glutamyl-tRNA(Glu) + Diphosphate + AMP (R05578, EC 6.1.1.17). Catalysed by glutamyl-tRNA synthetase: ATSB10_03470.
(2) L-Glutamyl-tRNA(Glu) <=> (S)-4-Amino-5-oxopentanoate. L-Glutamyl-tRNA(Glu) + NADPH + H+ <=> (S)-4-Amino-5-oxopentanoate + tRNA(Glu) + NADP+ (R04109, EC 1.2.1.70). Catalysed by glutamyl-tRNA reductase: ATSB10_19590.
(3) (S)-4-Amino-5-oxopentanoate <=> 5-Aminolevulinate. 5-Aminolevulinate <=> (S)-4-Amino-5-oxopentanoate (R02272, EC 5.4.3.8). Catalysed by glutamate-1-semialdehyde 2,1-aminomutase: ATSB10_34260.
(4) 5-Aminolevulinate <=> Porphobilinogen. 2 5-Aminolevulinate <=> Porphobilinogen + 2 H2O (R00036, EC 4.2.1.24). Catalysed by porphobilinogen synthase: ATSB10_26000.
(5) Porphobilinogen <=> Hydroxymethylbilane. 4 Porphobilinogen + H2O <=> Hydroxymethylbilane + 4 Ammonia (R00084, EC 2.5.1.61). Catalysed by hydroxymethylbilane synthase: ATSB10_28710.
(6) Hydroxymethylbilane <=> Uroporphyrinogen III. Hydroxymethylbilane <=> Uroporphyrinogen III + H2O (R03165, EC 4.2.1.75). Catalysed by uroporphyrinogen-III synthase: ATSB10_33600.
(7) Uroporphyrinogen III <=> Coproporphyrinogen III. Uroporphyrinogen III <=> Coproporphyrinogen III + 4 CO2 (R03197, EC 4.1.1.37). Catalysed by uroporphyrinogen decarboxylase: ATSB10_37650.
(8) Coproporphyrinogen III <=> Protoporphyrinogen IX. Coproporphyrinogen III + Oxygen <=> Protoporphyrinogen IX + 2 CO2 + 2 H2O (R03220, EC 1.3.3.3). Catalysed by coproporphyrinogen III oxidase: ATSB10_27010. Alternatively: Coproporphyrinogen III + 2 S-Adenosyl-L-methionine <=> Protoporphyrinogen IX + 2 CO2 + 2 L-Methionine + 2 5'-Deoxyadenosine (R06895, EC 1.3.98.3). Catalysed by oxygen-independent coproporphyrinogen III oxidase: ATSB10_27890.
(9) Protoporphyrinogen IX => Protoporphyrin. Protoporphyrinogen IX + 3 Acceptor <=> Protoporphyrin + 3 Reduced acceptor (R12605, EC 1.3.99.-). Catalysed by protoporphyrinogen IX oxidase: ATSB10_20500.
(10) Protoporphyrin <=> Heme. Protoporphyrin + Fe2+ <=> Heme + 2 H+ (R00310, EC 4.98.1.1). Catalysed by protoporphyrin/coproporphyrin ferrochelatase: ATSB10_33120.

## Reaction sequence 4
(1) GTP <=> 2,5-Diamino-6-(5-phospho-D-ribosylamino)pyrimidin-4(3H)-one. GTP + 4 H2O <=> Formate + 2,5-Diamino-6-(5-phospho-D-ribosylamino)pyrimidin-4(3H)-one + 2 Orthophosphate (R00425, EC 3.5.4.25). Catalysed by 3,4-dihydroxy 2-butanone 4-phosphate synthase / GTP cyclohydrolase II: ATSB10_21880.
(2) 2,5-Diamino-6-(5-phospho-D-ribosylamino)pyrimidin-4(3H)-one <=> 5-Amino-6-(5'-phosphoribosylamino)uracil. 2,5-Diamino-6-(5-phospho-D-ribosylamino)pyrimidin-4(3H)-one + H2O <=> 5-Amino-6-(5'-phosphoribosylamino)uracil + Ammonia (R03459, EC 3.5.4.26). Catalysed by diaminohydroxyphosphoribosylaminopyrimidine deaminase / 5-amino-6-(5-phosphoribosylamino)uracil reductase: ATSB10_21930.
(3) 5-Amino-6-(5'-phosphoribosylamino)uracil <=> 5-Amino-6-(5'-phospho-D-ribitylamino)uracil. 5-Amino-6-(5'-phospho-D-ribitylamino)uracil + NADP+ <=> 5-Amino-6-(5'-phosphoribosylamino)uracil + NADPH + H+ (R03458, EC 1.1.1.193). Catalysed by diaminohydroxyphosphoribosylaminopyrimidine deaminase / 5-amino-6-(5-phosphoribosylamino)uracil reductase: ATSB10_21930.
(4) 5-Amino-6-(5'-phospho-D-ribitylamino)uracil <=> 5-Amino-6-(1-D-ribitylamino)uracil. 5-Amino-6-(5'-phospho-D-ribitylamino)uracil + H2O <=> 5-Amino-6-(1-D-ribitylamino)uracil + Orthophosphate (R07280, EC 3.1.3.104). Catalysed by FMN hydrolase / 5-amino-6-(5-phospho-D-ribitylamino)uracil phosphatase: ATSB10_34500.
(5) New starting compound: D-Ribulose 5-phosphate <=> L-3,4-Dihydroxybutan-2-one 4-phosphate. D-Ribulose 5-phosphate <=> L-3,4-Dihydroxybutan-2-one 4-phosphate + Formate (R07281, EC 4.1.99.12). Catalysed by 3,4-dihydroxy 2-butanone 4-phosphate synthase / GTP cyclohydrolase II: ATSB10_21880.
(6) 5-Amino-6-(1-D-ribitylamino)uracil + L-3,4-Dihydroxybutan-2-one 4-phosphate <=> 6,7-Dimethyl-8-(D-ribityl)lumazine. 5-Amino-6-(1-D-ribitylamino)uracil + L-3,4-Dihydroxybutan-2-one 4-phosphate <=> 6,7-Dimethyl-8-(D-ribityl)lumazine + 2 H2O + Orthophosphate (R04457, EC 2.5.1.78). Catalysed by 6,7-dimethyl-8-ribityllumazine synthase: ATSB10_21860.
(7) 6,7-Dimethyl-8-(D-ribityl)lumazine <=> Riboflavin. 2 6,7-Dimethyl-8-(D-ribityl)lumazine <=> Riboflavin + 5-Amino-6-(1-D-ribitylamino)uracil (R00066, EC 2.5.1.9). Catalysed by riboflavin synthase: ATSB10_21890.
(8) Riboflavin <=> FMN. ATP + Riboflavin <=> ADP + FMN (R00549, EC 2.7.1.26). Catalysed by riboflavin kinase / FMN adenylyltransferase: ATSB10_12080.
(9) FMN <=> FAD. ATP + FMN <=> Diphosphate + FAD (R00161, EC 2.7.7.2). Catalysed by riboflavin kinase / FMN adenylyltransferase: ATSB10_12080.

## Reaction sequence 5
(1) L-Glutamyl-tRNA(Glu) <=> (S)-4-Amino-5-oxopentanoate. Reaction R04109 (ATSB10_19590), as in step 2 of reaction sequence 3.
(2) (S)-4-Amino-5-oxopentanoate <=> 5-Aminolevulinate. Reaction R02272 (ATSB10_34260), as in step 3 of reaction sequence 3.
(3) 5-Aminolevulinate <=> Porphobilinogen. Reaction R00036 (ATSB10_26000), as in step 4 of reaction sequence 3.
(4) Porphobilinogen <=> Hydroxymethylbilane. Reaction R00084 (ATSB10_28710), as in step 5 of reaction sequence 3.
(5) Hydroxymethylbilane <=> Uroporphyrinogen III. Reaction R03165 (ATSB10_33600), as in step 6 of reaction sequence 3.
(6) Uroporphyrinogen III <=> Precorrin 2. 2 S-Adenosyl-L-methionine + Uroporphyrinogen III <=> 2 S-Adenosyl-L-homocysteine + Precorrin 2 (R03194, EC 2.1.1.107). Catalysed by uroporphyrin-III C-methyltransferase / precorrin-2 dehydrogenase / sirohydrochlorin ferrochelatase: ATSB10_06160; uroporphyrin-III C-methyltransferase: ATSB10_33610.
(7) Precorrin 2 <=> Sirohydrochlorin. Precorrin 2 + NAD+ <=> Sirohydrochlorin + NADH + H+ (R03947, EC 1.3.1.76). Catalysed by uroporphyrin-III C-methyltransferase / precorrin-2 dehydrogenase / sirohydrochlorin ferrochelatase: ATSB10_06160.
(8) Sirohydrochlorin <=> Siroheme. Siroheme + 2 H+ <=> Fe2+ + Sirohydrochlorin (R02864, EC 4.99.1.4). Catalysed by uroporphyrin-III C-methyltransferase / precorrin-2 dehydrogenase / sirohydrochlorin ferrochelatase: ATSB10_06160.

## Reaction sequence 6
(1) Phosphoenolpyruvate + D-Erythrose 4-phosphate <=> 2-Dehydro-3-deoxy-D-arabino-heptonate 7-phosphate. Phosphoenolpyruvate + D-Erythrose 4-phosphate + H2O <=> 2-Dehydro-3-deoxy-D-arabino-heptonate 7-phosphate + Orthophosphate (R01826, EC 2.5.1.54). Catalysed by 3-deoxy-7-phosphoheptulonate synthase: ATSB10_13210, ATSB10_19070.
(2) 2-Dehydro-3-deoxy-D-arabino-heptonate 7-phosphate <=> 3-Dehydroquinate. 2-Dehydro-3-deoxy-D-arabino-heptonate 7-phosphate <=> 3-Dehydroquinate + Orthophosphate (R03083, EC 4.2.3.4). Catalysed by 3-dehydroquinate synthase: ATSB10_37160.
(3) 3-Dehydroquinate <=> 3-Dehydroshikimate. 3-Dehydroquinate <=> 3-Dehydroshikimate + H2O (R03084, EC 4.2.1.10). Catalysed by 3-dehydroquinate dehydratase II: ATSB10_33780.
(4) 3-Dehydroshikimate <=> Shikimate. Shikimate + NADP+ <=> 3-Dehydroshikimate + NADPH + H+ (R02413, EC 1.1.1.25). Catalysed by shikimate dehydrogenase: ATSB10_29050.
(5) Shikimate <=> Shikimate 3-phosphate. ATP + Shikimate <=> ADP + Shikimate 3-phosphate (R02412, EC 2.7.1.71). Catalysed by shikimate kinase: ATSB10_37170.
(6) Shikimate 3-phosphate <=> 5-O-(1-Carboxyvinyl)-3-phosphoshikimate. Phosphoenolpyruvate + Shikimate 3-phosphate <=> Orthophosphate + 5-O-(1-Carboxyvinyl)-3-phosphoshikimate (R03460, EC 2.5.1.19). Catalysed by 3-phosphoshikimate 1-carboxyvinyltransferase: ATSB10_06630.
(7) 5-O-(1-Carboxyvinyl)-3-phosphoshikimate <=> Chorismate. 5-O-(1-Carboxyvinyl)-3-phosphoshikimate <=> Chorismate + Orthophosphate (R01714, EC 4.2.3.5). Catalysed by chorismate synthase: ATSB10_03310.

## Reaction sequence 7
(1) Chorismate <=> Anthranilate. Chorismate + Ammonia <=> Anthranilate + Pyruvate + H2O (R00985, EC 4.1.3.27). Catalysed by anthranilate synthase component I: ATSB10_24490; anthranilate synthase component II: ATSB10_24410. Alternatively: Chorismate + L-Glutamine <=> Anthranilate + Pyruvate + L-Glutamate (R00986, EC 4.1.3.27). Catalysed by anthranilate synthase component I: ATSB10_24490; anthranilate synthase component II: ATSB10_24410.
(2) Anthranilate <=> N-(5-Phospho-D-ribosyl)anthranilate. N-(5-Phospho-D-ribosyl)anthranilate + Diphosphate <=> Anthranilate + 5-Phospho-alpha-D-ribose 1-diphosphate (R01073, EC 2.4.2.18). Catalysed by anthranilate phosphoribosyltransferase: ATSB10_24400.
(3) N-(5-Phospho-D-ribosyl)anthranilate <=> 1-(2-Carboxyphenylamino)-1-deoxy-D-ribulose 5-phosphate (R03509, EC 5.3.1.24). Catalysed by phosphoribosylanthranilate isomerase: ATSB10_03370.
(4) 1-(2-Carboxyphenylamino)-1-deoxy-D-ribulose 5-phosphate <=> Indoleglycerol phosphate. 1-(2-Carboxyphenylamino)-1-deoxy-D-ribulose 5-phosphate <=> Indoleglycerol phosphate + CO2 + H2O (R03508, EC 4.1.1.48). Catalysed by indole-3-glycerol phosphate synthase: ATSB10_24390.
(5) Indoleglycerol phosphate <=> L-Tryptophan. L-Serine + Indoleglycerol phosphate <=> L-Tryptophan + D-Glyceraldehyde 3-phosphate + H2O (R02722, EC 4.2.1.20). Catalysed by tryptophan synthase alpha chain: ATSB10_03410; tryptophan synthase beta chain: ATSB10_03400.

## Reaction sequence 8
(1) Acetyl-CoA + Oxaloacetate <=> Citrate. Citrate + CoA <=> Acetyl-CoA + H2O + Oxaloacetate (R00351, EC 2.3.3.1, 2.3.3.5). Catalysed by citrate synthase: ATSB10_02160, ATSB10_23990; 2-methylcitrate synthase: ATSB10_02180.
(2) Citrate <=> cis-Aconitate. Citrate <=> cis-Aconitate + H2O (R01325, EC 4.2.1.3). Catalysed by aconitate hydratase 2 / 2-methylisocitrate dehydratase: ATSB10_06510; aconitate hydratase A / 2-methylisocitrate dehydratase: ATSB10_06490.
(3) cis-Aconitate <=> Isocitrate. Isocitrate <=> cis-Aconitate + H2O (R01900, EC 4.2.1.3). Catalysed by aconitate hydratase 2 / 2-methylisocitrate dehydratase: ATSB10_06510; aconitate hydratase A / 2-methylisocitrate dehydratase: ATSB10_06490.
(4) Isocitrate <=> Glyoxylate. Isocitrate <=> Succinate + Glyoxylate (R00479, EC 4.1.3.1). Catalysed by isocitrate/methylisocitrate lyase: ATSB10_26930.
(5) Acetyl-CoA + Glyoxylate <=> (S)-Malate. (S)-Malate + CoA <=> Acetyl-CoA + H2O + Glyoxylate (R00472, EC 2.3.3.9). Catalysed by malate synthase: ATSB10_26920.
(6) (S)-Malate <=> Oxaloacetate. (S)-Malate + NAD+ <=> Oxaloacetate + NADH + H+ (R00342, EC 1.1.1.37). Catalysed by malate dehydrogenase: ATSB10_02090.

## Reaction sequence 9
(1) L-Aspartate <=> 4-Phospho-L-aspartate. ATP + L-Aspartate <=> ADP + 4-Phospho-L-aspartate (R00480, EC 2.7.2.4). Catalysed by bifunctional diaminopimelate decarboxylase / aspartate kinase: ATSB10_38160.
(2) 4-Phospho-L-aspartate <=> L-Aspartate 4-semialdehyde. L-Aspartate 4-semialdehyde + Orthophosphate + NADP+ <=> 4-Phospho-L-aspartate + NADPH + H+ (R02291, EC 1.2.1.11). Catalysed by aspartate-semialdehyde dehydrogenase: ATSB10_03330.
(3) L-Aspartate 4-semialdehyde <=> L-Homoserine. L-Homoserine + NAD+ <=> L-Aspartate 4-semialdehyde + NADH + H+ (R01773, EC 1.1.1.3). Catalysed by homoserine dehydrogenase: ATSB10_31280, ATSB10_36710. Alternatively: L-Homoserine + NADP+ <=> L-Aspartate 4-semialdehyde + NADPH + H+ (R01775, EC 1.1.1.3). Catalysed by homoserine dehydrogenase: ATSB10_31280, ATSB10_36710.
(4) L-Homoserine <=> O-Phospho-L-homoserine. ATP + L-Homoserine <=> ADP + O-Phospho-L-homoserine (R01771, EC 2.7.1.39). Catalysed by homoserine kinase: ATSB10_31270.
(5) O-Phospho-L-homoserine <=> L-Threonine. O-Phospho-L-homoserine + H2O <=> L-Threonine + Orthophosphate (R01466, EC 4.2.3.1). Catalysed by threonine synthase: ATSB10_31260.

## Reaction sequence 10
(1) L-Valine <=> 3-Methyl-2-oxobutanoic acid. Reaction R01214 (ATSB10_23460, ATSB10_31230), as in step 5 of reaction sequence 1.
(2) 3-Methyl-2-oxobutanoic acid <=> 2-Dehydropantoate. 5,10-Methylenetetrahydrofolate + 3-Methyl-2-oxobutanoic acid + H2O <=> Tetrahydrofolate + 2-Dehydropantoate (R01226, EC 2.1.2.11). Catalysed by 3-methyl-2-oxobutanoate hydroxymethyltransferase: ATSB10_12360.
(3) 2-Dehydropantoate <=> (R)-Pantoate. (R)-Pantoate + NADP+ <=> 2-Dehydropantoate + NADPH + H+ (R02472, EC 1.1.1.169). Catalysed by 2-dehydropantoate 2-reductase: ATSB10_13910.
(4) New starting compound: L-Aspartate <=> beta-Alanine. L-Aspartate <=> beta-Alanine + CO2 (R00489, EC 4.1.1.11). Catalysed by aspartate 1-decarboxylase: ATSB10_12340.
(5) (R)-Pantoate + beta-Alanine <=> Pantothenate. ATP + (R)-Pantoate + beta-Alanine <=> AMP + Diphosphate + Pantothenate (R02473, EC 6.3.2.1). Catalysed by pantoate--beta-alanine ligase: ATSB10_12350.

## Reaction sequence 11
(1) 3-Methyl-2-oxobutanoic acid + Acetyl-CoA <=> alpha-Isopropylmalate. alpha-Isopropylmalate + CoA <=> Acetyl-CoA + 3-Methyl-2-oxobutanoic acid + H2O (R01213, EC 2.3.3.13). Catalysed by 2-isopropylmalate synthase: ATSB10_31240.
(2) alpha-Isopropylmalate <=> (2R,3S)-3-Isopropylmalate. alpha-Isopropylmalate <=> 2-Isopropylmaleate + H2O (R03968, EC 4.2.1.33). Catalysed by 3-isopropylmalate/(R)-2-methylmalate dehydratase large subunit: ATSB10_31220; 3-isopropylmalate/(R)-2-methylmalate dehydratase small subunit: ATSB10_31210. Then: (2R,3S)-3-Isopropylmalate <=> 2-Isopropylmaleate + H2O (R04001, EC 4.2.1.33). Catalysed by 3-isopropylmalate/(R)-2-methylmalate dehydratase large subunit: ATSB10_31220; 3-isopropylmalate/(R)-2-methylmalate dehydratase small subunit: ATSB10_31210.
(3) (2R,3S)-3-Isopropylmalate => 4-Methyl-2-oxopentanoate. (2R,3S)-3-Isopropylmalate + NAD+ <=> (2S)-2-Isopropyl-3-oxosuccinate + NADH + H+ (R04426, EC 1.1.1.85). Catalysed by 3-isopropylmalate dehydrogenase: ATSB10_31200. Then: 4-Methyl-2-oxopentanoate + CO2 <=> (2S)-2-Isopropyl-3-oxosuccinate (R01652). Non-enzymatic.

## Reaction sequence 12
(1) D-Glucose 1-phosphate <=> dTDP-glucose. dTTP + D-Glucose 1-phosphate <=> Diphosphate + dTDP-glucose (R02328, EC 2.7.7.24). Catalysed by glucose-1-phosphate thymidylyltransferase: ATSB10_36160.
(2) dTDP-glucose <=> dTDP-4-oxo-6-deoxy-D-glucose. dTDP-glucose <=> dTDP-4-oxo-6-deoxy-D-glucose + H2O (R06513, EC 4.2.1.46). Catalysed by dTDP-glucose 4,6-dehydratase: ATSB10_36170.
(3) dTDP-4-oxo-6-deoxy-D-glucose <=> dTDP-4-dehydro-beta-L-rhamnose (R06514, EC 5.1.3.13). Catalysed by dTDP-4-dehydrorhamnose 3,5-epimerase: ATSB10_36150.
(4) dTDP-4-dehydro-beta-L-rhamnose <=> dTDP-L-rhamnose. dTDP-L-rhamnose + NADP+ <=> dTDP-4-dehydro-beta-L-rhamnose + NADPH + H+ (R02777, EC 1.1.1.133). Catalysed by dTDP-4-dehydrorhamnose reductase: ATSB10_36140.

## Reaction sequence 13
(1) Chorismate <=> Prephenate (R01715, EC 5.4.99.5). Catalysed by chorismate mutase / prephenate dehydratase: ATSB10_06620.
(2) Prephenate <=> Phenylpyruvate. Prephenate <=> Phenylpyruvate + H2O + CO2 (R01373, EC 4.2.1.51). Catalysed by chorismate mutase / prephenate dehydratase: ATSB10_06620.
(3) Phenylpyruvate <=> L-Phenylalanine. L-Phenylalanine + 2-Oxoglutarate <=> Phenylpyruvate + L-Glutamate (R00694, EC 2.6.1.1, 2.6.1.57, 2.6.1.9). Catalysed by aspartate aminotransferase: ATSB10_02080; histidinol-phosphate aminotransferase: ATSB10_07680; aromatic-amino-acid transaminase: ATSB10_26560.

## Reaction sequence 14 (genes listed for only part of it)
(1) Chorismate <=> 4-Hydroxybenzoate. 4-Hydroxybenzoate + Pyruvate <=> Chorismate (R01302, EC 4.1.3.40). Catalysed by chorismate lyase / 3-hydroxybenzoate synthase: ATSB10_27120.
(2) 4-Hydroxybenzoate + all-trans-Polyprenyl diphosphate <=> 4-Hydroxy-3-polyprenylbenzoate. all-trans-Polyprenyl diphosphate + 4-Hydroxybenzoate <=> 4-Hydroxy-3-polyprenylbenzoate + Diphosphate (R05000, EC 2.5.1.39). Catalysed by 4-hydroxybenzoate polyprenyltransferase: ATSB10_31130.
(3) 4-Hydroxy-3-polyprenylbenzoate <=> 2-Polyprenylphenol. Reaction R04985. No gene is listed for this step.
(4) 2-Polyprenylphenol <=> 2-Polyprenyl-6-hydroxyphenol. 2-Polyprenylphenol + NADPH + H+ + Oxygen <=> 2-Polyprenyl-6-hydroxyphenol + NADP+ + H2O (R08768, EC 1.14.13.240). Catalysed by 2-polyprenylphenol 6-hydroxylase: ATSB10_22740.
(5) 2-Polyprenyl-6-hydroxyphenol <=> 2-Polyprenyl-6-methoxyphenol. 2-Polyprenyl-6-hydroxyphenol + S-Adenosyl-L-methionine <=> 2-Polyprenyl-6-methoxyphenol + S-Adenosyl-L-homocysteine (R08769, EC 2.1.1.222). Catalysed by 2-polyprenyl-6-hydroxyphenyl methylase / 3-demethylubiquinone-9 3-methyltransferase: ATSB10_16530.
(6) 2-Polyprenyl-6-methoxyphenol <=> 2-Methoxy-6-all-trans-polyprenyl-1,4-benzoquinol. 2-Polyprenyl-6-methoxyphenol + Oxygen <=> 2-Methoxy-6-all-trans-polyprenyl-1,4-benzoquinol + H2O (R12658, EC 1.14.13.-). Catalysed by 2-octaprenyl-6-methoxyphenol hydroxylase: ATSB10_22750.
(7) 2-Methoxy-6-all-trans-polyprenyl-1,4-benzoquinol <=> 5-Methoxy-2-methyl-3-(all-trans-polyprenyl)benzene-1,4-diol. S-Adenosyl-L-methionine + 2-Methoxy-6-all-trans-polyprenyl-1,4-benzoquinol <=> S-Adenosyl-L-homocysteine + 5-Methoxy-2-methyl-3-(all-trans-polyprenyl)benzene-1,4-diol (R09737, EC 2.1.1.201). Catalysed by demethylmenaquinone methyltransferase / 2-methoxy-6-polyprenyl-1,4-benzoquinol methylase: ATSB10_26390.
(8) 5-Methoxy-2-methyl-3-(all-trans-polyprenyl)benzene-1,4-diol <=> 3-Demethylubiquinol. 5-Methoxy-2-methyl-3-(all-trans-polyprenyl)benzene-1,4-diol + Reduced acceptor + Oxygen <=> 3-Demethylubiquinol + Acceptor + H2O (R12067, EC 1.14.99.60). Catalysed by 3-demethoxyubiquinol 3-hydroxylase: ATSB10_13360, ATSB10_24350.
(9) 3-Demethylubiquinol <=> Ubiquinol. S-Adenosyl-L-methionine + 3-Demethylubiquinol <=> S-Adenosyl-L-homocysteine + Ubiquinol (R12657, EC 2.1.1.64). Catalysed by 2-polyprenyl-6-hydroxyphenyl methylase / 3-demethylubiquinone-9 3-methyltransferase: ATSB10_16530.

## Reaction sequence 15
(1) D-Glyceraldehyde 3-phosphate + Pyruvate <=> 1-Deoxy-D-xylulose 5-phosphate. Pyruvate + D-Glyceraldehyde 3-phosphate <=> 1-Deoxy-D-xylulose 5-phosphate + CO2 (R05636, EC 2.2.1.7). Catalysed by 1-deoxy-D-xylulose-5-phosphate synthase: ATSB10_37810.
(2) 1-Deoxy-D-xylulose 5-phosphate <=> 2-C-Methyl-D-erythritol 4-phosphate. 2-C-Methyl-D-erythritol 4-phosphate + NADP+ <=> 1-Deoxy-D-xylulose 5-phosphate + NADPH + H+ (R05688, EC 1.1.1.267). Catalysed by 1-deoxy-D-xylulose-5-phosphate reductoisomerase: ATSB10_18730.
(3) 2-C-Methyl-D-erythritol 4-phosphate <=> 4-(Cytidine 5'-diphospho)-2-C-methyl-D-erythritol. 2-C-Methyl-D-erythritol 4-phosphate + CTP <=> 4-(Cytidine 5'-diphospho)-2-C-methyl-D-erythritol + Diphosphate (R05633, EC 2.7.7.60). Catalysed by 2-C-methyl-D-erythritol 4-phosphate cytidylyltransferase: ATSB10_07940.
(4) 4-(Cytidine 5'-diphospho)-2-C-methyl-D-erythritol <=> 2-Phospho-4-(cytidine 5'-diphospho)-2-C-methyl-D-erythritol. 4-(Cytidine 5'-diphospho)-2-C-methyl-D-erythritol + ATP <=> 2-Phospho-4-(cytidine 5'-diphospho)-2-C-methyl-D-erythritol + ADP (R05634, EC 2.7.1.148). Catalysed by 4-diphosphocytidyl-2-C-methyl-D-erythritol kinase: ATSB10_19560.
(5) 2-Phospho-4-(cytidine 5'-diphospho)-2-C-methyl-D-erythritol <=> 2-C-Methyl-D-erythritol 2,4-cyclodiphosphate. 2-Phospho-4-(cytidine 5'-diphospho)-2-C-methyl-D-erythritol <=> 2-C-Methyl-D-erythritol 2,4-cyclodiphosphate + CMP (R05637, EC 4.6.1.12). Catalysed by 2-C-methyl-D-erythritol 2,4-cyclodiphosphate synthase: ATSB10_07950.

The pathway described above: Biosynthesis of secondary metabolites - Dyella thiooxydans
KEGG pathway dtx01110
Class: Pathway map
